# Exopolysaccharide biosynthesis - Blochmannia endosymbiont of Polyrhachis (Hedomyrma) turneri 675
KEGG pathway bed00543
Organism: Blochmannia endosymbiont of Polyrhachis (Hedomyrma) turneri 675 (Prokaryotes > Bacteria > Enterobacteria > Blochmanniella)
The steps and any description are KEGG's general ones. This genome's genes are matched to them by orthology.
Class: Metabolism > Glycan biosynthesis and metabolism

Extracellular polysaccharides or exopolysaccharides (EPS) are diverse macromolecules synthesized by microorganisms and secreted into the surrounding environment. Major parts of biofilms for bacterial communities are formed by exopolysaccharides, such as colonic acid, alginate, Psl polysaccharide, poly-N-acetyl-glucosamine and vibrio polysaccharide. Other examples of EPSs include amylovoran and stewartan in plant-pathogenic bacteria, as well as industrially used xanthan.

## Genes
cysE (BTURN675_603): serine acetyltransferase [K00640; EC 2.3.1.30]
